Cysteine and methionine metabolism in an organism or community that the file does not name
Subsystem of E_coli_KTE31_388739.3_gf_NN (MGXlab/DNNGIOR), a genome-scale metabolic model of an organism or community that the file does not name. It holds 23 reactions.
The model file names no subsystems; reactions are grouped by the subsystem or pathway that their identifiers have in BiGG, VMH, KEGG or MetaCyc, so a group may be only a fragment of its pathway.

- Acetyl-CoA + L-Serine -> O-Acetyl-L-serine + CoA in the cytosol. serine O-acetyltransferase (EC 2.3.1.30), no gene assigned.
- H2S + O-Acetyl-L-serine -> Acetate + L-Cysteine in the cytosol. O3-Acetyl-L-serine acetate-lyase (adding hydrogen sulfide) (EC 2.5.1.47, 2.5.1.65), no gene assigned.
- L-Cysteine + O-Acetyl-L-homoserine <-> Acetate + H+ + Cystathionine in the cytosol. O-Acetyl-L-homoserine succinate-lyase (adding cysteine) (EC 2.5.1.48), no gene assigned.
- L-Cysteine + O-Acetyl-L-homoserine <-> Acetate + H+ + (2R)-2-azaniumyl-4-{[(2R)-2-azaniumyl-2-carboxylatoethyl]sulfanyl}butanoate in the cytosol. RXN-721, no gene assigned.
- L-Cysteine + O-Succinyl-L-homoserine <-> Succinate + H+ + (2R)-2-azaniumyl-4-{[(2R)-2-azaniumyl-2-carboxylatoethyl]sulfanyl}butanoate in the cytosol. 4-O-succinyl-L-homoserine:L-cysteine S-(3-amino-3-carboxypropyl)transferase (EC 2.5.1.48, 4.2.99.9), no gene assigned.
- L-Cystine + 2 GSH <-> 2 L-Cysteine + Oxidized glutathione in the cytosol. Glutathione:cystine oxidoreductase (EC 1.8.4.4), no gene assigned.
- H2O + L-Cysteine -> NH3 + Pyruvate + H+ + H2S in the cytosol. L-Cysteine L-homocysteine-lyase (deaminating) (EC 4.1.99.1, 4.4.1.1, 4.4.1.28), no gene assigned.
- D-Cysteine + H2O <-> H2S + NH3 + Pyruvate + H+ in the cytosol. D-Cysteine sulfide-lyase (deaminating) (EC 4.4.1.15), no gene assigned.
- H2S + O-Acetyl-L-homoserine -> Acetate + Homocysteine in the cytosol. O-Acetyl-L-homoserine acetate-lyase (adding methanethiol) (EC 2.5.1.49, 4.2.99.10), no gene assigned.
- Homocysteine + 5-Methyltetrahydrofolate <-> L-Methionine + Tetrahydrofolate in the cytosol. 5-Methyltetrahydrofolate:L-homocysteine S-methyltransferase (EC 2.1.1.13), no gene assigned.
- H2O + L-Methionine <-> MTTL + NH3 + 2-Oxobutyrate in the cytosol. L-Methionine methanethiol-lyase (deaminating) (EC 4.4.1.11), no gene assigned.
- L-Methionine + H2O + ATP -> Phosphate + PPi + S-Adenosyl-L-methionine + H+ in the cytosol. ATP:L-methione S-adenosyltransferase (EC 2.5.1.6), no gene assigned.
- S-Adenosyl-L-methionine + H+ -> CO2 + S-Adenosylmethioninamine in the cytosol. S-Adenosyl-L-methionine carboxy-lyase (EC 4.1.1.50), no gene assigned.
- S-Adenosylmethioninamine + Putrescine -> H+ + 5-Methylthioadenosine + Spermidine in the cytosol. S-Adenosylmethioninamine:putrescine 3-aminopropyltransferase (EC 2.5.1.16), no gene assigned.
- 5-Methylthioadenosine + Phosphate <-> methylthioribose-1-phosphate + Adenine in the cytosol. 5'-Methylthioadenosine:orthophosphate (EC 2.4.2.28), no gene assigned.
- methylthioribose-1-phosphate <-> methylthioribulose-1-phosphate in the cytosol. 5-Methylthio-5-deoxy-D-ribose-1-phosphate ketol-isomerase (EC 5.3.1.23), no gene assigned.
- H2O + L-Methionine + trdox <-> L-Methionine S-oxide + trdrd in the cytosol. L-methionine:oxidized-thioredoxin S-oxidoreductase (EC 1.8.4.13, 1.8.4.14), no gene assigned.
- O-Acetyl-L-homoserine + H2S2O3 + trdrd -> Sulfite + Acetate + H+ + Homocysteine + trdox in the cytosol. O-Acetyl-L-homoserine acetate-lyase (adding methanethiol), no gene assigned.
- H2O + S-Adenosyl-homocysteine <-> Homocysteine + Adenosine in the cytosol. S-Adenosyl-L-homocysteine hydrolase (EC 3.3.1.1), no gene assigned.
- O-Succinyl-L-homoserine + H2S -> Succinate + Homocysteine in the cytosol. O-Succinyl-L-homoserine succinate-lyase (adding cysteine) (EC 2.5.1.-, 2.5.1.48), no gene assigned.
- 2-Oxoglutarate + L-Cysteine <-> Mercaptopyruvate + L-Glutamate in the cytosol. L-Cysteine:2-oxoglutarate aminotransferase (EC 2.6.1.1, 2.6.1.3), no gene assigned.
- Succinyl-CoA + L-Homoserine -> CoA + O-Succinyl-L-homoserine in the cytosol. Succinyl-CoA:L-homoserine O-succinyltransferase (EC 2.3.1.46), no gene assigned.
- O-Succinyl-L-homoserine + H2O -> NH3 + Succinate + H+ + 2-Oxobutyrate in the cytosol. O-Succinyl-L-homoserine succinate-lyase (adding cysteine) (EC 2.5.1.48, 4.3.1.-), no gene assigned.